Cardiolipin Biosynthesis CL(18:4(6Z,9Z,12Z,15Z)/18:2(9Z,12Z)/22:5(4Z,7Z,10Z,13Z,16Z)/16:1(9Z)) (SMP0219982)

Organism: Homo sapiens
Category: Metabolite Pathway / Metabolic

Description
Cardiolipin (CL) is an important component of the inner mitochondrial membrane where it constitutes about 20% of the total lipid composition. It is essential for the optimal function of numerous enzymes that are involved in mitochondrial energy metabolism (Wikipedia). Cardiolipin biosynthesis occurs mainly in the mitochondria, but there also exists an alternative synthesis route for CDP-diacylglycerol that takes place in the endoplasmic reticulum. This second route may supplement this pathway. All membrane-localized enzymes are coloured dark green in the image. First, dihydroxyacetone phosphate (or glycerone phosphate) from glycolysis is used by the cytosolic enzyme glycerol-3-phosphate dehydrogenase [NAD(+)] to synthesize sn-glycerol 3-phosphate. Second, the mitochondrial outer membrane enzyme glycerol-3-phosphate acyltransferase esterifies an acyl-group to the sn-1 position of sn-glycerol 3-phosphate to form 1-acyl-sn-glycerol 3-phosphate (lysophosphatidic acid or LPA). Third, the enzyme 1-acyl-sn-glycerol-3-phosphate acyltransferase converts LPA into phosphatidic acid (PA or 1,2-diacyl-sn-glycerol 3-phosphate) by esterifying an acyl-group to the sn-2 position of the glycerol backbone. PA is then transferred to the inner mitochondrial membrane to continue cardiolipin synthesis. Fourth, magnesium-dependent phosphatidate cytidylyltransferase catalyzes the conversion of PA into CDP-diacylglycerol. Fifth, CDP-diacylglycerol--glycerol-3-phosphate 3-phosphatidyltransferase synthesizes phosphatidylglycerophosphate (PGP). Sixth, phosphatidylglycerophosphatase and protein-tyrosine phosphatase dephosphorylates PGP to form phosphatidylglycerol (PG). Last, cardiolipin synthase catalyzes the synthesis of cardiolipin by transferring a phosphatidyl group from a second CDP-diacylglycerol to PG. It requires a divalent metal cation cofactor.

Reactions among these elements
1. Dihydroxyacetone phosphate + NADH => Glycerol 3-phosphate + NAD; enzyme: Glycerol-3-phosphate dehydrogenase [NAD(+)], cytoplasmic (GPD1)
2. Stearidonoyl-CoA + Glycerol 3-phosphate => Coenzyme A + LysoPA(18:4(6Z,9Z,12Z,15Z)/0:0); enzyme: Glycerol-3-phosphate acyltransferase (GPAM)

Proteins
Glycerol-3-phosphate dehydrogenase [NAD(+)], cytoplasmic (GPD1, P21695); 1-Acyl-sn-glycerol-3-phosphate acyltransferase epsilon (AGPAT5, Q9NUQ2); Phosphatidate cytidylyltransferase 2 (CDS2, O95674); CDP-diacylglycerol--glycerol-3-phosphate 3-phosphatidyltransferase, mitochondrial (PGS1, Q32NB8); Phosphatidylglycerophosphatase and protein-tyrosine phosphatase 1 (PTPMT1, Q8WUK0); Cardiolipin synthase (CRLS1, Q9UJA2); Glycerol-3-phosphate acyltransferase

Genes in the diagram
GPAM

Metabolites
CDP-DG(22:5(4Z,7Z,10Z,13Z,16Z)/16:1(9Z)); Coenzyme A; Cytidine monophosphate; Cytidine triphosphate; Dihydroxyacetone phosphate; Glycerol 3-phosphate; Hydrogen Ion; Linoleoyl-CoA; LysoPA(18:4(6Z,9Z,12Z,15Z)/0:0); NAD; NADH; PA(18:4(6Z,9Z,12Z,15Z)/18:2(9Z,12Z)); PG(16:0/16:0); Phosphate; Pyrophosphate; Stearidonoyl-CoA; Water

References
PMID 16678169, PMID 21173190, PMID 22409430, PMID 16460752, PMID 24549054, PMID 7772607, PMID 14702039, PMID 17974005